Cardiolipin Biosynthesis CL(12:0/16:1(11Z)/20:0/20:1(13Z)) (SMP0006575, PW007373)

Organism: Saccharomyces cerevisiae
Category: Metabolite Pathway / Metabolic

Summary:
The biosynthesis of cardiolipin (CL) begins in the endoplasmic reticulum. Glycerone phosphate interacts with an NADPH resulting in the release of NADP and glycerol 3-phosphate. Glycerol 3-phosphate reacts with glycerol-3-phosphate O-acyltransferase resulting in the release of 1-acyl-sn-glycerol 3-phosphate (lysophosphatidic acid or LysoPA). The resulting compound reacts with an acyl-CoA via lysophosphatidate acyltransferase, resulting in the release of a phosphatidic acid (PA or 1,2-diacyl-sn-glycerol 3-phosphate). Phosphatidic acid is transported to the mitochondrial outer membrane. Once in, it gets transported into the mitochondrial inner membrane. The phosphatidic acid reacts with cytidine triphosphate through a phosphatidate cytidyltransferase resulting in the release of a CDP-diacylglycerol (CDP-DG). The resulting compound reacts with a glycerol 3-phosphate through a CDP-diacylglycerol-glycerol-3-phosphate 3-phosphatidyltransferase resulting in the release of cytidine monophosphate and phosphatidylglycerophosphate (PGP). PGP reacts with phosphatidylglycerophosphatase GEP4 resulting in the release of phosphatidylglycerol (PG). PG reacts with a CDP-DG through a cardiolipin synthase resulting in the release of CL and cytidine monophosphate. Cardiolipin remodelling begins with the removal of an acyl chain to form 1-monolysocardiolipin (1-MLCL) via the lipase Cld1p. This is followed by the enzyme Taz1p transferring an acyl chain from a phospholipid (e.g. phosphatidylcholine) to reform cardiolipin.

Reactions:
1. Hydrogen Ion + Glycerone phosphate + NADPH => NADP + Glycerol 3-phosphate
2. (2E)-Hexadecenoyl-CoA + Glycerol 3-phosphate => Coenzyme A + 1-palmitoylglycerol 3-phosphate; catalysed by Glycerol-3-phosphate O-acyltransferase (GPT2, SCT1)
3. Palmityl-CoA + 1-palmitoylglycerol 3-phosphate => Coenzyme A + PA(12:0/16:1(11Z)); catalysed by oleoyl-CoA: lysophosphatidate acyltransferase (LOA1, ALE1, TGL4, SLC1, TGL5)
4. Transport: PA(12:0/16:1(11Z)) [Mitochondrial Outer Membrane] => PA(12:0/16:1(11Z)) [Inner Membrane]; transporter: Ups1/Mdm35p heterodimer (UPS1, MDM35)
5. Transport: PA(12:0/16:1(11Z)) [Endoplasmic Reticulum] => PA(12:0/16:1(11Z)) [Mitochondrial Outer Membrane]; transporter: ERMES COMPLEX (MMM1, MDM12, MDM10, MDM34)
6. Cytidine triphosphate + Hydrogen Ion + PA(12:0/16:1(11Z)) => Pyrophosphate + CDP-DG(12:0/16:1(11Z)); catalysed by Phosphatidate cytidylyltransferase (CDS1, TAM41); EC 2.7.7.41
7. Glycerol 3-phosphate + CDP-DG(12:0/16:1(11Z)) => Cytidine monophosphate + PGP(16:0/16:0) + Hydrogen Ion; catalysed by CDP-diacylglycerol--glycerol-3-phosphate 3-phosphatidyltransferase (PGS1); EC 2.7.8.5
8. Water + PGP(16:0/16:0) => PG(16:0/16:0) + Phosphate; catalysed by Phosphatidylglycerophosphatase GEP4, mitochondrial (GEP4); EC 3.1.3.27
9. PG(16:0/16:0) + CDP-DG(20:0/20:1(13Z)) => Cytidine monophosphate + CL(12:0/16:1(11Z)/20:0/20:1(13Z)) + Hydrogen Ion; catalysed by Cardiolipin synthase (CMP-forming) (CRD1); EC 2.7.8.41
10. CL(12:0/16:1(11Z)/20:0/20:1(13Z)) => CL(12:0/16:1(11Z)/20:0/20:1(13Z)) (the change is not specified)
11. CL(12:0/16:1(11Z)/20:0/20:1(13Z)) => 1-MLCL(0:0/16:0/16:0/16:0); catalysed by lipase Cldp1 (CENPK1137D_3078)
12. 1-MLCL(0:0/16:0/16:0/16:0) => 2-MLCL(16:0/16:0/16:0/0:0)
13. 2-MLCL(16:0/16:0/16:0/0:0) => 2-MLCL(16:0/16:0/16:0/0:0) (the change is not specified)
14. 2-MLCL(16:0/16:0/16:0/0:0) => CL(12:0/16:1(11Z)/20:0/20:1(13Z)); catalysed by transacylase Taz1p (CENPK1137D_1833)

Proteins:
Glycerol-3-phosphate O-acyltransferase 2 (GPT2, P36148); Glycerol-3-phosphate O-acyltransferase 1 (SCT1, P32784); acyl-CoA:lyso-phospholipid acyltransferase (ALE1, Q08548); Probable 1-acyl-sn-glycerol-3-phosphate acyltransferase (SLC1, P33333); Lipase 4 (TGL4, P36165); Lysophosphatidic acid:oleoyl-CoA acyltransferase 1 (LOA1, Q06508); Lipase 5 (TGL5, Q12043); CDP-diacylglycerol--glycerol-3-phosphate 3-phosphatidyltransferase (PGS1, P25578); Phosphatidate cytidylyltransferase, mitochondrial (TAM41, P53230); Phosphatidylglycerophosphatase GEP4, mitochondrial (GEP4, P38812); Protein UPS1, mitochondrial (UPS1, Q05776); Mitochondrial distribution and morphology protein 34 (MDM34, P53083); Phosphatidate cytidylyltransferase (CDS1, P38221); Mitochondrial distribution and morphology protein 35 (MDM35, O60200); Maintenance of mitochondrial morphology protein 1 (MMM1, P41800); Mitochondrial distribution and morphology protein 10 (MDM10, P18409); Mitochondrial distribution and morphology protein 12 (MDM12, Q92328); Cardiolipin synthase (CMP-forming) (CRD1, Q07560); lipase Cldp1 (CENPK1137D_3078, N1P9W4); transacylase Taz1p (CENPK1137D_1833, N1NWI7)

Metabolites:
(2E)-Hexadecenoyl-CoA; 1-MLCL(0:0/16:0/16:0/16:0); 1-palmitoylglycerol 3-phosphate; 2-MLCL(16:0/16:0/16:0/0:0); CDP-DG(12:0/16:1(11Z)); CDP-DG(20:0/20:1(13Z)); CL(12:0/16:1(11Z)/20:0/20:1(13Z)); Coenzyme A; Cytidine monophosphate; Cytidine triphosphate; Glycerol 3-phosphate; Glycerone phosphate; Hydrogen Ion; NADP; NADPH; PA(12:0/16:1(11Z)); PG(16:0/16:0); PGP(16:0/16:0); Palmityl-CoA; Phosphate; Pyrophosphate; Water

References:
PMID 8196651, PMID 7961476, PMID 15210723, PMID 7476212, PMID 8789261, PMID 9169874, PMID 11544256, PMID 8196765, PMID 24374639, PMID 7608137, PMID 1332308, PMID 8972579, PMID 8203164